One subsystem of Escherichia coli str. K-12 substr. MG1655 (brsynth/rpExtractSink), a genome-scale metabolic model of Escherichia coli K-12: 9 reactions and 11 genes.
The model file names no subsystems; reactions are grouped by the subsystem or pathway that their identifiers have in BiGG, VMH, KEGG or MetaCyc, so a group may be only a fragment of its pathway.

1. R1D91677F, EC 1.4.1.13, 1.4.7.1, 3.5.1.2, 3.5.1.38, 4.3.3.6, 6.3.4.2, 6.3.5.2, 6.3.5.4, 6.3.5.5
   H2O + L-glutamine -> NH4(+) + L-glutamate  (cytoplasm)
   Genes: GLSA1_ECOLI or GLSA2_ECOLI or PABB_ECOLI

2. RAC97DA3F, EC 4.1.1.15
   H(+) + L-glutamate -> CO2 + 4-aminobutanoate  (cytoplasm)
   Genes: DCEA_ECOLI or DCEB_ECOLI

3. R835EDBFE, EC 2.6.1.19
   4-aminobutanoate + 2-oxoglutarate -> succinate semialdehyde + L-glutamate  (cytoplasm)
   Genes: GABT_ECOLI or PUUE_ECOLI

4. R6EF38510, EC 1.2.1.16, 1.2.1.79
   succinate semialdehyde + H2O + NADP(+) -> 2 H(+) + succinate + NADPH  (cytoplasm)
   Genes: GABD_ECOLI

5. RCD50B273, EC 1.2.1.16, 1.2.1.24
   succinate semialdehyde + H2O + NAD(+) -> 2 H(+) + NADH + succinate  (cytoplasm)

6. R266F0806, EC 3.1.3.74
   pyridoxal 5'-phosphate + H2O -> pyridoxal + phosphate  (cytoplasm)

7. R288ABFC2, EC 1.4.1.13, 1.4.7.1, 3.5.1.2, 3.5.1.38, 4.3.3.6, 6.3.4.2, 6.3.5.2, 6.3.5.4, 6.3.5.5
   H2O + L-glutamine -> NH4(+) + L-glutamate  (periplasmic space)
   Genes: ASPG2_ECOLI

8. R3E8AF7E7, EC 1.2.1.-, 1.2.1.19, 1.2.1.3
   H2O + 4-aminobutanal + NAD(+) -> 2 H(+) + NADH + 4-aminobutanoate  (cytoplasm)
   Genes: ABDH_ECOLI

9. RB068A67, EC 1.2.1.-
   gamma-glutamyl-gamma-aminobutyraldehyde + H2O + NADP(+) <-> 2 H(+) + 4-(gamma-L-glutamylamino)butanoate + NADPH  (cytoplasm)
   Genes: PUUC_ECOLI

Subsystem: seed:Gamma-aminobutyrate (GABA) shunt/Succinate semialdehyde to CrotonoylCoA